AGORA2 Campylobacter jejuni subsp jejuni 6399: Terpenoid backbone biosynthesis
Organism: Campylobacter jejuni subsp jejuni 6399
15 reactions and 10 genes.

1. 1-deoxy-D-xylulose 5-phosphate synthase (DXPS), EC 4.1.3.37
   Glyceraldehyde 3-phosphate + H+ + Pyruvate => CO2 + 1-deoxy-D-xylulose 5-phosphate  (cytosol)
   Genes: 1111074.3.333.peg

2. 1-deoxy-D-xylulose reductoisomerase, reversible (DXPRIr), EC 1.1.1.267
   1-deoxy-D-xylulose 5-phosphate + H+ + NADPH <=> 2-C-methyl-D-erythritol 4-phosphate + NADP+  (cytosol)
   Genes: CJMHH3_RS07990 or WP_002864243.1

3. 2-C-methyl-D-erythritol 4-phosphate cytidylyltransferase (MEPCT), EC 2.7.7.60
   2-C-methyl-D-erythritol 4-phosphate + CTP + H+ => 4-(cytidine 5-diphospho)-2-C-methyl-D-erythritol + Diphosphate  (cytosol)
   Genes: CJMHH3_RS02240

4. 4-(cytidine 5-diphospho)-2-C-methyl-D-erythritol kinase (CDPMEK), EC 2.7.1.148
   4-(cytidine 5-diphospho)-2-C-methyl-D-erythritol + ATP => 2-phospho-4-(cytidine 5-diphospho)-2-C-methyl-D-erythritol + ADP + H+  (cytosol)
   Genes: CJMHH3_RS05435

5. 2-C-methyl-D-erythritol 2,4-cyclodiphosphate synthase (MECDPS), EC 4.6.1.12
   2-phospho-4-(cytidine 5-diphospho)-2-C-methyl-D-erythritol => 2-C-methyl-D-erythritol 2,4-cyclodiphosphate + CMP  (cytosol)
   Genes: CJMHH3_RS02240

6. 2C-methyl-D-erythritol 2,4 cyclodiphosphate dehydratase (MECDPDH2), EC 1.17.7.1
   2-C-methyl-D-erythritol 2,4-cyclodiphosphate + NADH => 1-hydroxy-2-methyl-2-(E)-butenyl 4-diphosphate + H2O + NAD+  (cytosol)
   Genes: CJMHH3_RS06200

7. 1-hydroxy-2-methyl-2-(E)-butenyl 4-diphosphate reductase (dmpp) (DMPPS), EC 1.17.1.2
   1-hydroxy-2-methyl-2-(E)-butenyl 4-diphosphate + H+ + NADH => Dimethylallyl diphosphate + H2O + NAD+  (cytosol)
   Genes: WP_002852585.1 or CJMHH3_RS06660

8. 4-hydroxy-3-methylbut-2-enyl diphosphate reductase (NADP), reversible (DMPPS2r), EC 1.17.1.2
   1-hydroxy-2-methyl-2-(E)-butenyl 4-diphosphate + H+ + NADPH <=> Dimethylallyl diphosphate + H2O + NADP+  (cytosol)
   Genes: WP_002852585.1 or CJMHH3_RS06660

9. dimethylallyl-diphosphate:leachianone-G 2-dimethylallyltransferase (LCNGDMAT)
   Dimethylallyl diphosphate + Leachianone G <=> Diphosphate + Sophoraflavanone G  (cytosol)
   Genes: CJMHH3_RS08680

10. 1-hydroxy-2-methyl-2-(E)-butenyl 4-diphosphate reductase (ipdp) (IPDPS), EC 1.17.1.2
   1-hydroxy-2-methyl-2-(E)-butenyl 4-diphosphate + H+ + NADH => H2O + Isopentenyl diphosphate + NAD+  (cytosol)
   Genes: CJMHH3_RS06660 or WP_002852585.1

11. all-trans-Heptaprenyltransferase (HETT), EC 2.5.1.90
   all-trans-Heptaprenyl diphosphate + Isopentenyl diphosphate => all-trans-Octaprenyl diphosphate + Diphosphate  (cytosol)

12. trans-hexaprenyltranstransferase (HEXTT), EC 2.5.1.30
   all-trans-Hexaprenyl diphosphate + Isopentenyl diphosphate => all-trans-Heptaprenyl diphosphate + Diphosphate  (cytosol)

13. Hexaprenyl-pyrophosphate-synthase (IPFPHS), EC 2.5.1.83
   Farnesyl diphosphate + 3 Isopentenyl diphosphate => all-trans-Hexaprenyl diphosphate + 3 Diphosphate  (cytosol)

14. isopentenyl-diphosphateNAD(P)+ oxidoreductase (IPDPS2), EC 1.17.1.2
   1-hydroxy-2-methyl-2-(E)-butenyl 4-diphosphate + H+ + NADPH => H2O + Isopentenyl diphosphate + NADP+  (cytosol)
   Genes: CJMHH3_RS06660 or WP_002852585.1

15. S-prenyl-L-cysteine:oxygen oxidoreductase (PCYSOR)
   H2O + O2 + Prenyl-L-cysteine => L-cysteine + Hydrogen peroxide + Prenal  (cytosol)
   Genes: WP_002858555.1

Genes: CJMHH3_RS05435, WP_002852585.1, CJMHH3_RS06660, CJMHH3_RS07990, WP_002864243.1, 1111074.3.333.peg, CJMHH3_RS08680, CJMHH3_RS06200, CJMHH3_RS02240, WP_002858555.1